# De Novo Triacylglycerol Biosynthesis TG(18:1(9Z)/20:5(5Z,8Z,11Z,14Z,17Z)/20:1(11Z)) (SMP0022516, PW023391)

Organism: Homo sapiens
Category: Metabolic

## Description
A triglyceride (TG, triacylglycerol, TAG, or triacylglyceride) is an ester derived from glycerol and three fatty acids. Triglycerides are the main constituents of body fat in humans and other animals, as well as vegetable fat. They are also present in the blood to enable the bidirectional transference of adipose fat and blood glucose from the liver, and are a major component of human skin oils. (Wikipedia) De novo biosynthesis of triglycerides is also known as the phosphatidic acid pathway, and it is mainly associated with the liver and adipose tissue. All membrane-localized enzymes are coloured dark green in the image. First, dihydroxyacetone phosphate (or glycerone phosphate) from glycolysis is used by the cytosolic enzyme glycerol-3-phosphate dehydrogenase [NAD(+)] to synthesize sn-glycerol 3-phosphate. Second, the mitochondrial outer membrane enzyme glycerol-3-phosphate acyltransferase esterifies an acyl-group to the sn-1 position of sn-glycerol 3-phosphate to form 1-acyl-sn-glycerol 3-phosphate (lysophosphatidic acid or LPA). The next three steps are localized to the endoplasmic reticulum membrane. The enzyme 1-acyl-sn-glycerol-3-phosphate acyltransferase converts LPA into phosphatidic acid (1,2-diacyl-sn-glycerol 3-phosphate) by esterifying an acyl-group to the sn-2 position of the glycerol backbone. Next, magnesium-dependent phosphatidate phosphatase catalyzes the conversion of phosphatidic acid into diacylglycerol. Last, the enzyme diacylglycerol O-acyltransferase synthesizes triacylglycerol from diacylglycerol and a fatty acyl-CoA.

## Steps
1. NADH + Dihydroxyacetone phosphate + Hydrogen Ion => NAD + Glycerol 3-phosphate; catalyst: Glycerol-3-phosphate dehydrogenase [NAD(+)], cytoplasmic (GPD1)
2. Oleoyl-CoA + Glycerol 3-phosphate => Coenzyme A + LPA(18:1(9Z)/0:0); catalyst: Glycerol-3-phosphate acyltransferase 1, mitochondrial (GPAM)
3. Eicosapentaenoyl-CoA + LPA(18:1(9Z)/0:0) => Coenzyme A + PA(18:1(9Z)/20:5(5Z,8Z,11Z,14Z,17Z)); catalyst: 1-acyl-sn-glycerol-3-phosphate acyltransferase alpha (AGPAT1)
4. PA(18:1(9Z)/20:5(5Z,8Z,11Z,14Z,17Z)) + Water => DG(18:1(9Z)/20:5(5Z,8Z,11Z,14Z,17Z)/0:0) + Phosphate; catalyst: Phosphatidate phosphatase LPIN1 (LPIN1)
5. Gondoyl-CoA + DG(18:1(9Z)/20:5(5Z,8Z,11Z,14Z,17Z)/0:0) => Coenzyme A + TG(18:1(9Z)/20:5(5Z,8Z,11Z,14Z,17Z)/20:1(11Z)); catalyst: Diacylglycerol O-acyltransferase 1 (DGAT1)

## Linked pathways
Glycolysis via Dihydroxyacetone phosphate

## Proteins
Glycerol-3-phosphate acyltransferase 1, mitochondrial (GPAM, Q9HCL2); Glycerol-3-phosphate dehydrogenase [NAD(+)], cytoplasmic (GPD1, P21695); 1-acyl-sn-glycerol-3-phosphate acyltransferase alpha (AGPAT1, Q99943); Diacylglycerol O-acyltransferase 1 (DGAT1, O75907); Phosphatidate phosphatase LPIN1 (LPIN1, Q14693)

## Metabolites
Coenzyme A; DG(18:1(9Z)/20:5(5Z,8Z,11Z,14Z,17Z)/0:0); Dihydroxyacetone phosphate; Eicosapentaenoyl-CoA; Glycerol 3-phosphate; Gondoyl-CoA; Hydrogen Ion; LPA(18:1(9Z)/0:0); NAD; NADH; Oleoyl-CoA; PA(18:1(9Z)/20:5(5Z,8Z,11Z,14Z,17Z)); Phosphate; TG(18:1(9Z)/20:5(5Z,8Z,11Z,14Z,17Z)/20:1(11Z)); Water

## References
PMID 18238778, PMID 21873652, PMID 16214399, PMID 8944226, PMID 24549054, PMID 7772607, PMID 14702039, PMID 17974005